SRR9206015.asm1 (Gibbons-Lab/2021_microbiome_course_data): Pyruvate metabolism
Organism: an organism or community that the file does not name
19 reactions and 27 genes.
The model file names no subsystems; reactions are grouped by the subsystem or pathway that their identifiers have in BiGG, VMH, KEGG or MetaCyc, so a group may be only a fragment of its pathway.

reaction | equation | compartment | EC | gene rule | PMID
AADb | Acetate + ATP ⇌ Acetyl-adenylate + Diphosphate | cytosol | - | k141_3206_193 | -
AADa | Acetyl-adenylate + Coenzyme A ⇌ Acetyl-CoA + AMP | cytosol | - | k141_3206_193 | -
ACALD: Acetaldehyde dehydrogenase (acetylating) | Acetaldehyde + Coenzyme A + Nicotinamide adenine dinucleotide ⇌ Acetyl-CoA + H+ + Nicotinamide adenine dinucleotide - reduced | cytosol | 1.2.1.10 | k141_2311_2 or k141_308_133 or k141_3206_206 | -
PTAr: Phosphotransacetylase | Acetyl-CoA + Phosphate ⇌ Acetyl phosphate + Coenzyme A | cytosol | 2.3.1.8 | k141_2913_94 or k141_3206_48 | -
ACKr: Acetate kinase | Acetate + ATP ⇌ Acetyl phosphate + ADP | cytosol | 2.7.2.1, 2.7.2.15 | k141_3206_49 or k141_4179_13 | -
SUCOAACTr: Succinyl-CoA:acetate CoA transferase | Acetate + Succinyl-CoA ⇌ Acetyl-CoA + Succinate | cytosol | 2.8.3.18 | k141_2411_56 | -
ACLS_d: 2-alpha-Hydroxyethylthiamine diphosphate lipoamide | Hydroxy ethyl Thiamin diphosphate + Lipoamide ⇌ S-Acetyldihydrolipoamide + Thiamine diphosphate | cytosol | - | k141_382_22 | -
ACS: Acetyl-CoA synthetase | Acetate + ATP + Coenzyme A → Acetyl-CoA + AMP + Diphosphate | cytosol | 6.2.1.1 | k141_3206_193 | -
ALR3: Aldose reductase (acetol) | Acetol cytosol + H+ + Nicotinamide adenine dinucleotide phosphate - reduced → (S)-Propane-1,2-diol + Nicotinamide adenine dinucleotide phosphate | cytosol | - | k141_1442_28 | -
NAabcO: Sodium transport out via ABC system | ATP [cytosol] + H2O [cytosol] + Sodium [cytosol] → ADP [cytosol] + H+ [cytosol] + Sodium [extracellular space] + Phosphate [cytosol] | several | 3.6.3.15, 3.6.3.7 | k141_3650_274 or (k141_1031_3 and k141_1031_4) | -
OAADC: Oxaloacetate decarboxylase | H+ + Oxaloacetate → CO2 + Pyruvate | cytosol | 1.1.1.38, 1.1.1.40, 4.1.1.3 | k141_2820_2 or k141_2913_94 | -
LDH_D: D-lactate dehydrogenase | D-Lactate + Nicotinamide adenine dinucleotide ⇌ H+ + Nicotinamide adenine dinucleotide - reduced + Pyruvate | cytosol | 1.1.1.28 | k141_3462_30 | -
PFL: Pyruvate formate lyase | Coenzyme A + Pyruvate → Acetyl-CoA + Formate | cytosol | 2.3.1.54 | k141_2633_21 or k141_2811_1 or k141_3106_4 or (k141_2633_20 and k141_2633_21) | -
PFOR: Pyruvate flavodoxin oxidoreductase | Coenzyme A + Flavodoxin (oxidized) - obsolete + H+ + Pyruvate → Acetyl-CoA + CO2 + Flavodoxin (reduced) - obsolete | cytosol | 1.2.7.-, 1.2.7.1 | k141_2294_4 or (k141_1173_32 and k141_2294_4) | -
OAADCS: Oxaloacetate decarboxylase sodium pump | H+ [cytosol] + 2 Sodium [cytosol] + Oxaloacetate [cytosol] → CO2 [cytosol] + 2 Sodium [periplasm] + Pyruvate [cytosol] | several | - | k141_1775_1 and k141_2820_2 | -
ALCD2ir: Alcohol dehydrogenase  reverse rxn  acetaldehyde   ethanol | Acetaldehyde + H+ + Nicotinamide adenine dinucleotide - reduced ⇌ Ethanol + Nicotinamide adenine dinucleotide | cytosol | 1.1.1.1, 1.1.1.71 | k141_3206_206 or k141_3416_5 or k141_3574_5 | -
ALCD2x: Alcohol dehydrogenase (ethanol) | Ethanol + Nicotinamide adenine dinucleotide ⇌ Acetaldehyde + H+ + Nicotinamide adenine dinucleotide - reduced | cytosol | 1.1.1.1, 1.1.1.71 | k141_2311_2 or k141_308_133 or k141_3206_206 or k141_3416_5 or k141_3574_5 | -
MLG | Reduced glutathione + H+ + Methylglyoxal → S-lactoyl-glutathione | cytosol | - | k141_3175_1 | -
SLGH | H2O + S-lactoyl-glutathione → Reduced glutathione + 2 H+ + D-Lactate | cytosol | - | k141_3650_258 | -